1134454.3 (emmamglass/PATHGENN): Glucosinolate biosynthesis
Organism: Cutibacterium acnes HL096PA1
6 reactions and 2 genes.
The model file names no subsystems; reactions are grouped by the subsystem or pathway that their identifiers have in BiGG, VMH, KEGG or MetaCyc, so a group may be only a fragment of its pathway.
The model names genes by KEGG entries, such as pac:PPA1362. These are probably homologs, not this organism's own genes.

1. 2-(2'-methylthio)ethylmalate hydroxymutase, EC 5.4.4.-
   2-(2'-Methylthio)ethylmalate <-> 3-(2'-Methylthio)ethylmalate  (cytosol)
   Genes: pac:PPA1362 or pac:PPA1363

2. 2-(3'-methylthio)heptylmalate hydroxymutase, EC 5.4.4.-
   2-(7'-Methylthio)heptylmalate <-> 3-(7'-Methylthio)heptylmalate  (cytosol)
   Genes: pac:PPA1362 or pac:PPA1363

3. 2-(3'-methylthio)butylmalate hydroxymutase, EC 5.4.4.-
   2-(4'-Methylthio)butylmalate <-> 3-(4'-Methylthio)butylmalate  (cytosol)
   Genes: pac:PPA1362 or pac:PPA1363

4. 2-(3'-methylthio)pentylmalate hydroxymutase, EC 5.4.4.-
   2-(5'-Methylthio)pentylmalate <-> 3-(5'-Methylthio)pentylmalate  (cytosol)
   Genes: pac:PPA1362 or pac:PPA1363

5. 2-(3'-methylthio)hexylmalate hydroxymutase, EC 5.4.4.-
   2-(6'-Methylthio)hexylmalate <-> 3-(6'-Methylthio)hexylmalate  (cytosol)
   Genes: pac:PPA1362 or pac:PPA1363

6. 2-(3'-methylthio)propylmalate hydroxymutase, EC 5.4.4.-
   2-(3'-Methylthio)propylmalate <-> 3-(3'-Methylthio)propylmalate  (cytosol)
   Genes: pac:PPA1362 or pac:PPA1363